AGORA 1.03 Aerococcus viridans ATCC 11563: Fructose and mannose metabolism
Organism: Aerococcus viridans ATCC 11563
8 reactions and 9 genes.

reaction | equation | compartment | EC | gene rule | PMID
FK: Fucokinase | ATP + L-fucose => ADP + L-Fucose 1-phosphate + H+ | cytosol | 2.7.1.52 | g.2789.peg.1554 | -
M1PD: mannitol-1-phosphate 5-dehydrogenase | D-Mannitol 1-phosphate + NAD+ <=> D-Fructose 6-phosphate + H+ + NADH | cytosol | 1.1.1.17 | g.2789.peg.1383 or g.2789.peg.1383 | -
MAN6PI: Mannose-6-Phosphate Isomerase | D-Mannose 6-phosphate <=> D-Fructose 6-phosphate | cytosol | 5.3.1.8 | g.2789.peg.544 | -
r0191: UTP:D-Fructose-6-Phosphate 1-Phosphotransferase | D-Fructose 6-phosphate + UTP => D-Fructose 1,6-bisphosphate + H+ + UDP | cytosol | - | g.2789.peg.461 or g.2789.peg.710 | -
XYLI2: xylose isomerase | D-glucose <=> D-Fructose | cytosol | 5.3.1.5 | g.2789.peg.638 | -
HEX7: Hexokinase (D-Fructose:ATP) | ATP + D-Fructose => ADP + D-Fructose 6-phosphate + H+ | cytosol | 2.7.1.1, 2.7.1.4 | g.2789.peg.1112 | -
KHK: Ketohexokinase | ATP + D-Fructose => ADP + D-Fructose 1-phosphate + H+ | cytosol | 2.7.1.3 | g.2789.peg.1701 | -
FBA2: D-Fructose 1-Phosphate D-Glyceraldehyde-3-Phosphate-Lyase | D-Fructose 1-phosphate <=> Dihydroxyacetone phosphate + D-Glyceraldehyde | cytosol | 4.1.2.13 | g.2789.peg.1063 | -